Glycerophospholipid metabolism in Escherichia coli O111 H8 str CVM9574 (part 2 of 2)
Subsystem of AGORA2 Escherichia coli O111 H8 str CVM9574, a genome-scale metabolic model of Escherichia coli O111 H8 str CVM9574, version 2.01. It holds 191 reactions and 30 genes.

99. anteisoheptadecanoyl-Phosphatidylglycerophosphate phosphohydrolase (PGPPAI17), EC 3.1.3.27
   H2O + Phosphatidylglycerophosphate (14-methyl-hexadecanoyl, anteiso-C17) -> Phosphatidylglycerol (14-methyl-hexadecanoyl, anteiso-C17) + phosphate  (cytosol)
   Genes: BC92_RS24730 or BC92_RS04230
   MetaNetX MNXR28723

100. anteisoheptadecanoyl-CDPdiacylglycerol-serine O-phosphatidyltransferase (PSSAAI17), EC 2.7.8.8
   CDP-1,2-dianteisoheptadecanoylglycerol (14-methyl-hexadecanoyl, anteiso-C17) + L-serine -> CMP + H+ + Phosphatidylserine (14-methyl-hexadecanoyl, anteiso-C17)  (cytosol)
   Genes: BC92_RS13875
   MetaNetX MNXR28684

101. anteisoheptadecanoyl-phosphatidylserine decarboxylase (PSDAI17), EC 4.1.1.65
   H+ + Phosphatidylserine (14-methyl-hexadecanoyl, anteiso-C17) -> CO2 + Phosphatidylethanolamine (14-methyl-hexadecanoyl, anteiso-C17)  (cytosol)
   Genes: BC92_RS15890
   MetaNetX MNXR28690

102. isotetradecanoyl-glycerol-3-phosphate O-acyltransferase (G3PATI14), EC 2.3.1.15
   Glycerol 3-phosphate + H+ + fa1coa,Iso-C14:0 CoA Isotetradecanoyl-CoA -> 1-isotetradecanoyl-sn-glycerol 3-phosphate (12-methyl-tridecanoyl, iso-C14) + CoA  (cytosol)
   Genes: BC92_RS14440 or (BC92_RS19795 and BC92_RS10880)
   MetaNetX MNXR28664

103. isotetradecanoyl-1-acylglycerol-3-phosphate O-acyltransferase (ACOAAGPATI14), EC 2.3.1.51
   1-isotetradecanoyl-sn-glycerol 3-phosphate (12-methyl-tridecanoyl, iso-C14) + fa1coa,Iso-C14:0 CoA Isotetradecanoyl-CoA -> CoA + H+ + 1,2-diisotetradecanoyl-sn-glycerol 3-phosphate (12-methyl-tridecanoyl, iso-C14)  (cytosol)
   Genes: BC92_RS23750
   MetaNetX MNXR28673

104. isotetradecanoyl-phosphatidate cytidylyltransferase (DASYNI14), EC 2.7.7.41
   CTP + H+ + 1,2-diisotetradecanoyl-sn-glycerol 3-phosphate (12-methyl-tridecanoyl, iso-C14) -> CDP-1,2-diisotetradecanoylglycerol (12-methyl-tridecanoyl, iso-C14) + Diphosphate  (cytosol)
   Genes: BC92_RS22980 or BC92_RS08270
   MetaNetX MNXR80503

105. isotetradecanoyl-CDPdiacylglycerolsn-glycerol-3-phosphate 3-phosphatidyltransferase (PGSAI14), EC 2.7.8.5
   CDP-1,2-diisotetradecanoylglycerol (12-methyl-tridecanoyl, iso-C14) + Glycerol 3-phosphate -> CMP + H+ + Phosphatidylglycerophosphate (12-methyltridecanoyl, iso-C14)  (cytosol)
   Genes: BC92_RS06730 or BC92_RS08265
   MetaNetX MNXR28718

106. isotetradecanoyl-Phosphatidylglycerophosphate phosphohydrolase (PGPPI14), EC 3.1.3.27
   H2O + Phosphatidylglycerophosphate (12-methyltridecanoyl, iso-C14) -> Phosphatidylglycerol (12-methyltridecanoyl, iso-C14) + phosphate  (cytosol)
   Genes: BC92_RS24730 or BC92_RS04230
   MetaNetX MNXR28724

107. isotetradecanoyl-CDPdiacylglycerol-serine O-phosphatidyltransferase (PSSAI14), EC 2.7.8.8
   CDP-1,2-diisotetradecanoylglycerol (12-methyl-tridecanoyl, iso-C14) + L-serine -> CMP + H+ + Phosphatidylserine (12-methyl-tridecanoyl, iso-C14)  (cytosol)
   Genes: BC92_RS13875
   MetaNetX MNXR28685

108. isotetradecanoyl-phosphatidylserine decarboxylase (PSDI14), EC 4.1.1.65
   H+ + Phosphatidylserine (12-methyl-tridecanoyl, iso-C14) -> CO2 + Phosphatidylethanolamine (12-methyl-tridecanoyl, iso-C14)  (cytosol)
   Genes: BC92_RS15890
   MetaNetX MNXR28691

109. isopentadecanoyl-glycerol-3-phosphate O-acyltransferase (G3PATI15), EC 2.3.1.15
   Glycerol 3-phosphate + H+ + fa3coa,Iso-C15:0 CoA Isopentadecanoyl-CoA -> 1-isopentadecanoyl-sn-glycerol 3-phosphate (13-methyl-tetradecanoyl, iso-C15) + CoA  (cytosol)
   Genes: BC92_RS14440 or (BC92_RS10880 and BC92_RS19795)
   MetaNetX MNXR28665

110. isopentadecanoyl-1-acylglycerol-3-phosphate O-acyltransferase (ACOAAGPATI15), EC 2.3.1.51
   1-isopentadecanoyl-sn-glycerol 3-phosphate (13-methyl-tetradecanoyl, iso-C15) + fa3coa,Iso-C15:0 CoA Isopentadecanoyl-CoA -> CoA + H+ + 1,2-diisopentadecanoyl-sn-glycerol 3-phosphate (13-methyl-tetradecanoyl, iso-C15)  (cytosol)
   Genes: BC92_RS23750
   MetaNetX MNXR28674

111. isopentadecanoyl-phosphatidate cytidylyltransferase (DASYNI15), EC 2.7.7.41
   CTP + H+ + 1,2-diisopentadecanoyl-sn-glycerol 3-phosphate (13-methyl-tetradecanoyl, iso-C15) -> CDP-1,2-diisopentadecanoylglycerol (13-methyl-tetradecanoyl, iso-C15) + Diphosphate  (cytosol)
   Genes: BC92_RS22980 or BC92_RS08270
   MetaNetX MNXR80504

112. isopentadecanoyl-CDPdiacylglycerolsn-glycerol-3-phosphate 3-phosphatidyltransferase (PGSAI15), EC 2.7.8.5
   CDP-1,2-diisopentadecanoylglycerol (13-methyl-tetradecanoyl, iso-C15) + Glycerol 3-phosphate -> CMP + H+ + Phosphatidylglycerophosphate (13-methyltetradecanoyl, iso-C15)  (cytosol)
   Genes: BC92_RS08265 or BC92_RS06730
   MetaNetX MNXR28719

113. isopentadecanoyl-Phosphatidylglycerophosphate phosphohydrolase (PGPPI15), EC 3.1.3.27
   H2O + Phosphatidylglycerophosphate (13-methyltetradecanoyl, iso-C15) -> Phosphatidylglycerol (13-methyltetradecanoyl, iso-C15) + phosphate  (cytosol)
   Genes: BC92_RS24730 or BC92_RS04230
   MetaNetX MNXR28725

114. isopentadecanoyl-CDPdiacylglycerol-serine O-phosphatidyltransferase (PSSAI15), EC 2.7.8.8
   CDP-1,2-diisopentadecanoylglycerol (13-methyl-tetradecanoyl, iso-C15) + L-serine -> CMP + H+ + Phosphatidylserine (13-methyl-tetradecanoyl, iso-C15)  (cytosol)
   Genes: BC92_RS13875
   MetaNetX MNXR28686

115. isopentadecanoyl-phosphatidylserine decarboxylase (PSDI15), EC 4.1.1.65
   H+ + Phosphatidylserine (13-methyl-tetradecanoyl, iso-C15) -> CO2 + Phosphatidylethanolamine (13-methyl-tetradecanoyl, iso-C15)  (cytosol)
   Genes: BC92_RS15890
   MetaNetX MNXR28692

116. isohexadecanoyl-glycerol-3-phosphate O-acyltransferase (G3PATI16), EC 2.3.1.15
   Glycerol 3-phosphate + H+ + fa6coa,Iso-C16:0 CoA Isohexadecanoyl-CoA -> 1-isohexadecanoyl-sn-glycerol 3-phosphate (14-methyl-pentadecanoyl, iso-C16) + CoA  (cytosol)
   Genes: BC92_RS14440 or (BC92_RS10880 and BC92_RS19795)
   MetaNetX MNXR28667

117. isohexadecanoyl-1-acylglycerol-3-phosphate O-acyltransferase (ACOAAGPATI16), EC 2.3.1.51
   1-isohexadecanoyl-sn-glycerol 3-phosphate (14-methyl-pentadecanoyl, iso-C16) + fa6coa,Iso-C16:0 CoA Isohexadecanoyl-CoA -> CoA + H+ + 1,2-diisohexadecanoyl-sn-glycerol 3-phosphate (14-methyl-pentadecanoyl, iso-C16)  (cytosol)
   Genes: BC92_RS23750
   MetaNetX MNXR28676

118. isohexadecanoyl-phosphatidate cytidylyltransferase (DASYNI16), EC 2.7.7.41
   CTP + H+ + 1,2-diisohexadecanoyl-sn-glycerol 3-phosphate (14-methyl-pentadecanoyl, iso-C16) -> CDP-1,2-diisohexadecanoylglycerol (14-methyl-pentadecanoyl, iso-C16) + Diphosphate  (cytosol)
   Genes: BC92_RS08270 or BC92_RS22980
   MetaNetX MNXR80506

119. isohexadecanoyl-CDPdiacylglycerolsn-glycerol-3-phosphate 3-phosphatidyltransferase (PGSAI16), EC 2.7.8.5
   CDP-1,2-diisohexadecanoylglycerol (14-methyl-pentadecanoyl, iso-C16) + Glycerol 3-phosphate -> CMP + H+ + Phosphatidylglycerophosphate (14-methylpentadecanoyl, iso-C16)  (cytosol)
   Genes: BC92_RS08265 or BC92_RS06730
   MetaNetX MNXR28721

120. isohexadecanoyl-Phosphatidylglycerophosphate phosphohydrolase (PGPPI16), EC 3.1.3.27
   H2O + Phosphatidylglycerophosphate (14-methylpentadecanoyl, iso-C16) -> Phosphatidylglycerol (14-methylpentadecanoyl, iso-C16) + phosphate  (cytosol)
   Genes: BC92_RS24730 or BC92_RS04230
   MetaNetX MNXR28727

121. isohexadecanoyl-CDPdiacylglycerol-serine O-phosphatidyltransferase (PSSAI16), EC 2.7.8.8
   CDP-1,2-diisohexadecanoylglycerol (14-methyl-pentadecanoyl, iso-C16) + L-serine -> CMP + H+ + Phosphatidylserine (14-methyl-pentadecanoyl, iso-C16)  (cytosol)
   Genes: BC92_RS13875
   MetaNetX MNXR28688

122. isohexadecanoyl-phosphatidylserine decarboxylase (PSDI16), EC 4.1.1.65
   H+ + Phosphatidylserine (14-methyl-pentadecanoyl, iso-C16) -> CO2 + Phosphatidylethanolamine (14-methyl-pentadecanoyl, iso-C16)  (cytosol)
   Genes: BC92_RS15890
   MetaNetX MNXR28694

123. isoheptadecanoyl-glycerol-3-phosphate O-acyltransferase (G3PATI17), EC 2.3.1.15
   Glycerol 3-phosphate + fa11coa, Iso-C17:0 CoA Isoheptadecanoyl-CoA -> 1-isoheptadecanoyl-sn-glycerol 3-phosphate (15-methyl-hexadecanoyl, iso-C17) + CoA  (cytosol)
   Genes: BC92_RS14440 or (BC92_RS19795 and BC92_RS10880)
   MetaNetX MNXR28662

124. isoheptadecanoyl-1-acylglycerol-3-phosphate O-acyltransferase (ACOAAGPATI17), EC 2.3.1.51
   1-isoheptadecanoyl-sn-glycerol 3-phosphate (15-methyl-hexadecanoyl, iso-C17) + fa11coa, Iso-C17:0 CoA Isoheptadecanoyl-CoA -> CoA + 1,2-diisoheptadecanoyl-sn-glycerol 3-phosphate (15-methyl-hexadecanoyl, iso-C17)  (cytosol)
   Genes: BC92_RS23750
   MetaNetX MNXR28672

125. isoheptadecanoyl-phosphatidate cytidylyltransferase (DASYNI17), EC 2.7.7.41
   CTP + H+ + 1,2-diisoheptadecanoyl-sn-glycerol 3-phosphate (15-methyl-hexadecanoyl, iso-C17) -> CDP-1,2-diisoheptadecanoylglycerol (15-methyl-hexadecanoyl, iso-C17) + Diphosphate  (cytosol)
   Genes: BC92_RS08270 or BC92_RS22980
   MetaNetX MNXR80501

126. isoheptadecanoyl-CDPdiacylglycerolsn-glycerol-3-phosphate 3-phosphatidyltransferase (PGSAI17), EC 2.7.8.5
   CDP-1,2-diisoheptadecanoylglycerol (15-methyl-hexadecanoyl, iso-C17) + Glycerol 3-phosphate -> CMP + H+ + Phosphatidylglycerophosphate (15-methyl-hexadecanoyl, iso-C17)  (cytosol)
   Genes: BC92_RS06730 or BC92_RS08265
   MetaNetX MNXR28716

127. isoheptadecanoyl-Phosphatidylglycerophosphate phosphohydrolase (PGPPI17), EC 3.1.3.27
   H2O + Phosphatidylglycerophosphate (15-methyl-hexadecanoyl, iso-C17) -> Phosphatidylglycerol (15-methyl-hexadecanoyl, iso-C17) + phosphate  (cytosol)
   Genes: BC92_RS24730 or BC92_RS04230
   MetaNetX MNXR28722

128. isoheptadecanoyl-CDPdiacylglycerol-serine O-phosphatidyltransferase (PSSAI17), EC 2.7.8.8
   CDP-1,2-diisoheptadecanoylglycerol (15-methyl-hexadecanoyl, iso-C17) + L-serine -> CMP + H+ + Phosphatidylserine (15-methyl-hexadecanoyl, iso-C17)  (cytosol)
   Genes: BC92_RS13875
   MetaNetX MNXR28683

129. isoheptadecanoyl-phosphatidylserine decarboxylase (PSDI17), EC 4.1.1.65
   H+ + Phosphatidylserine (15-methyl-hexadecanoyl, iso-C17) -> CO2 + Phosphatidylethanolamine (15-methyl-hexadecanoyl, iso-C17)  (cytosol)
   Genes: BC92_RS15890
   MetaNetX MNXR28689

130. glycerol-3-phosphate cytidylyltransferase (G3PCT), EC 2.7.7.39
   CTP + Glycerol 3-phosphate + H+ -> CDPglycerol + Diphosphate  (cytosol)
   Genes: BC92_RS04625
   MetaNetX MNXR99874

131. Glycerol-3-Phosphate Dehydrogenase (NAD) (G3PD1), EC 1.1.1.94
   Glycerol 3-phosphate + NAD+ <-> Dihydroxyacetone phosphate + H+ + NADH  (cytosol)
   Genes: BC92_RS16310
   MetaNetX MNXR2438

132. Alkaline Phosphatase (ALKP), EC 3.1.3.1
   Dihydroxyacetone phosphate + H2O -> glycerone + phosphate  (cytosol)
   Genes: BC92_RS24555
   MetaNetX MNXR662

133. glycerol-3-phosphate dehydrogenase (NADP) (G3PD2), EC 1.1.1.94
   Glycerol 3-phosphate + NADP+ -> Dihydroxyacetone phosphate + H+ + NADPH  (cytosol)
   Genes: BC92_RS16310
   Rhea 11099; KEGG R00844; MetaNetX MNXR99877

134. glycerol-3-phosphate dehydrogenase (ubiquinone-8) (G3PD5), EC 1.1.99.5
   Glycerol 3-phosphate + Ubiquinone-8 -> Dihydroxyacetone phosphate + Ubiquinol-8  (cytosol)
   Genes: BC92_RS09540 or (BC92_RS16945 and BC92_RS16940)
   MetaNetX MNXR69074

135. glycerol-3-phosphate dehydrogenase (menaquinone-8) (G3PD6), EC 1.1.99.5
   Glycerol 3-phosphate + Menaquinone 8 -> Dihydroxyacetone phosphate + Menaquinol 8  (cytosol)
   Genes: BC92_RS09540 or (BC92_RS16940 and BC92_RS16945)
   MetaNetX MNXR26706

136. glycerol-3-phosphate dehydrogenase (demethylmenaquinone-8) (G3PD7), EC 1.1.99.5
   2-Demethylmenaquinone 8 + Glycerol 3-phosphate -> 2-Demethylmenaquinol 8 + Dihydroxyacetone phosphate  (cytosol)
   Genes: BC92_RS09540 or (BC92_RS16945 and BC92_RS16940)
   MetaNetX MNXR69075

137. glycerol 3 phosphate dehydrogenase FAD irreversible (G3PD8i)
   FAD + Glycerol 3-phosphate -> Dihydroxyacetone phosphate + FADH2  (cytosol)
   Genes: BC92_RS16940 or BC92_RS09540 or BC92_RS16945

138. Phosphatidylserine syntase (n-C14:0) (PSSA140), EC 2.7.8.8
   CDP-1,2-ditetradecanoylglycerol + L-serine -> CMP + H+ + phosphatidylserine (ditetradecanoyl, n-C14:0)  (cytosol)
   Genes: BC92_RS13875
   MetaNetX MNXR69813

139. Phosphatidylserine decarboxylase (n-C14:0) (PSD140), EC 4.1.1.65
   H+ + phosphatidylserine (ditetradecanoyl, n-C14:0) -> CO2 + phosphatidylethanolamine (ditetradecanoyl, n-C14:0)  (cytosol)
   Genes: BC92_RS15890
   MetaNetX MNXR69802

140. 6-carboxyhexanoate-CoA ligase (CHCOAL), EC 6.2.1.14
   ATP + CoA + Pimelate -> AMP + Pimeloyl-CoA + Diphosphate  (cytosol)
   MetaNetX MNXR1141

141. diacylglycerol kinase (n-C12:0) (DAGK120), EC 2.7.1.107
   1,2-Diacyl-sn-glycerol (didodecanoyl, n-C12:0) + ATP -> ADP + H+ + 1,2-didodecanoyl-sn-glycerol 3-phosphate  (cytosol)
   Genes: BC92_RS02800 or BC92_RS14445
   MetaNetX MNXR94179

142. diacylglycerol kinase (n-C14:0) (DAGK140), EC 2.7.1.107
   1,2-Diacyl-sn-glycerol (ditetradecanoyl, n-C14:0) + ATP -> ADP + H+ + 1,2-ditetradecanoyl-sn-glycerol 3-phosphate  (cytosol)
   Genes: BC92_RS02800 or BC92_RS14445
   MetaNetX MNXR94180

143. diacylglycerol kinase (n-C14:1) (DAGK141), EC 2.7.1.107
   1,2-Diacyl-sn-glycerol (ditetradec-7-enoyl, n-C14:1) + ATP -> ADP + H+ + 1,2-ditetradec-7-enoyl-sn-glycerol 3-phosphate  (cytosol)
   Genes: BC92_RS14445 or BC92_RS02800
   MetaNetX MNXR94181

144. diacylglycerol kinase (n-C16:0) (DAGK160), EC 2.7.1.107
   1,2-Diacyl-sn-glycerol (dihexadecanoyl, n-C16:0) + ATP -> ADP + H+ + 1,2-dihexadecanoyl-sn-glycerol 3-phosphate  (cytosol)
   Genes: BC92_RS02800 or BC92_RS14445
   MetaNetX MNXR82117

145. diacylglycerol kinase (n-C16:1) (DAGK161), EC 2.7.1.107
   1,2-Diacyl-sn-glycerol (dihexadec-9-enoyl, n-C16:1) + ATP -> ADP + H+ + 1,2-dihexadec-9-enoyl-sn-glycerol 3-phosphate  (cytosol)
   Genes: BC92_RS02800 or BC92_RS14445
   MetaNetX MNXR94182

146. diacylglycerol kinase (n-C18:0) (DAGK180), EC 2.7.1.107
   1,2-Diacyl-sn-glycerol (dioctadecanoyl, n-C18:0) + ATP -> ADP + H+ + 1,2-dioctadecanoyl-sn-glycerol 3-phosphate  (cytosol)
   Genes: BC92_RS02800 or BC92_RS14445
   MetaNetX MNXR94183

147. diacylglycerol kinase (n-C18:1) (DAGK181), EC 2.7.1.107
   1,2-Diacyl-sn-glycerol (dioctadec-11-enoyl, n-C18:1) + ATP -> ADP + H+ + 1,2-dioctadec-11-enoyl-sn-glycerol 3-phosphate  (cytosol)
   Genes: BC92_RS14445 or BC92_RS02800
   MetaNetX MNXR94184

148. Glycerophosphodiester Phosphodiesterase (Glycerophosphocholine) (GPDDA1), EC 3.1.4.2, 3.1.4.46
   sn-Glycero-3-phosphocholine + H2O -> Choline + Glycerol 3-phosphate + H+  (cytosol)
   Genes: BC92_RS09425 or BC92_RS16955
   Rhea 16064; KEGG R01030; MetaNetX MNXR100410

149. anteisoheptadecanoyl-Diacylglycerol kinase (IAHDGK), EC 2.7.1.107
   1,2-Dianteisoheptadecanoyl-sn-glycerol + ATP -> ADP + H+ + 1,2-dianteisoheptadecanoyl-sn-glycerol 3-phosphate (14-methyl-hexadecanoyl, anteiso-C17)  (cytosol)
   Genes: BC92_RS02800 or BC92_RS14445
   MetaNetX MNXR28711

150. anteisopentadecanoyl-Diacylglycerol kinase (IAPDGK), EC 2.7.1.107
   1,2-Dianteisopentadecanoyl-sn-glycerol + ATP -> ADP + H+ + 1,2-dianteisopentadecanoyl-sn-glycerol 3-phosphate (12-methyl-tetradecanoyl, anteiso-C15)  (cytosol)
   Genes: BC92_RS14445 or BC92_RS02800
   MetaNetX MNXR28714

151. isoheptadecanoyl-Diacylglycerol kinase (IHDGK), EC 2.7.1.107
   1,2-Diisoheptadecanoyl-sn-glycerol + ATP -> ADP + H+ + 1,2-diisoheptadecanoyl-sn-glycerol 3-phosphate (15-methyl-hexadecanoyl, iso-C17)  (cytosol)
   Genes: BC92_RS02800 or BC92_RS14445
   MetaNetX MNXR28710

152. isohexadecanoyl-Diacylglycerol kinase (IHXDGK), EC 2.7.1.107
   1,2-Diisohexadecanoyl-sn-glycerol + ATP -> ADP + H+ + 1,2-diisohexadecanoyl-sn-glycerol 3-phosphate (14-methyl-pentadecanoyl, iso-C16)  (cytosol)
   Genes: BC92_RS14445 or BC92_RS02800
   MetaNetX MNXR28715

153. isopentadecanoyl-Diacylglycerol kinase (IPDGK), EC 2.7.1.107
   1,2-Diisopentadecanoyl-sn-glycerol + ATP -> ADP + H+ + 1,2-diisopentadecanoyl-sn-glycerol 3-phosphate (13-methyl-tetradecanoyl, iso-C15)  (cytosol)
   Genes: BC92_RS02800 or BC92_RS14445
   MetaNetX MNXR28713

154. isotetradecanoyl-Diacylglycerol kinase (ITDGK), EC 2.7.1.107
   1,2-Diisotetradecanoyl-sn-glycerol + ATP -> ADP + H+ + 1,2-diisotetradecanoyl-sn-glycerol 3-phosphate (12-methyl-tridecanoyl, iso-C14)  (cytosol)
   Genes: BC92_RS02800 or BC92_RS14445
   MetaNetX MNXR28712

155. Lysophospholipase L1 (2-acylglycerophosphoethanolamine, n-C12:0) (LPLIPAL1E120), EC 3.1.1.5
   1-Acyl-sn-glycero-3-phosphoethanolamine (n-C12:0) + H2O -> laurate + sn-Glycero-3-phosphoethanolamine + H+  (cytosol)
   Genes: BC92_RS21755
   MetaNetX MNXR94194

156. Glycerophosphodiester phosphodiesterase (Glycerophosphoethanolamine) (GPDDA2), EC 3.1.4.46
   sn-Glycero-3-phosphoethanolamine + H2O -> Ethanolamine + Glycerol 3-phosphate + H+  (cytosol)
   Genes: BC92_RS09425 or BC92_RS16955
   MetaNetX MNXR2803

157. Lysophospholipase L1 (2-acylglycerophosphoethanolamine, n-C14:0) (LPLIPAL1E140), EC 3.1.1.5
   1-Acyl-sn-glycero-3-phosphoethanolamine (n-C14:0) + H2O -> sn-Glycero-3-phosphoethanolamine + H+ + tetradecanoate (n-C14:0)  (cytosol)
   Genes: BC92_RS21755
   MetaNetX MNXR3277

158. Lysophospholipase L1 (2-acylglycerophosphoethanolamine, n-C14:1) (LPLIPAL1E141), EC 3.1.1.5
   1-Acyl-sn-glycero-3-phosphoethanolamine (n-C14:1) + H2O -> sn-Glycero-3-phosphoethanolamine + H+ + tetradecenoate (n-C14:1)  (cytosol)
   Genes: BC92_RS21755
   MetaNetX MNXR94195

159. Lysophospholipase L1 (2-acylglycerophosphoethanolamine, n-C16:0) (LPLIPAL1E160), EC 3.1.1.5
   1-Acyl-sn-glycero-3-phosphoethanolamine (n-C16:0) + H2O -> sn-Glycero-3-phosphoethanolamine + H+ + Hexadecanoate (n-C16:0)  (cytosol)
   Genes: BC92_RS21755
   MetaNetX MNXR3279

160. Lysophospholipase L1 (2-acylglycerophosphoethanolamine, n-C16:1) (LPLIPAL1E161), EC 3.1.1.5
   1-Acyl-sn-glycero-3-phosphoethanolamine (n-C16:1) + H2O -> sn-Glycero-3-phosphoethanolamine + H+ + Hexadecenoate (n-C16:1)  (cytosol)
   Genes: BC92_RS21755
   MetaNetX MNXR94196

161. Lysophospholipase L1 (2-acylglycerophosphoethanolamine, n-C18:0) (LPLIPAL1E180), EC 3.1.1.5
   1-Acyl-sn-glycero-3-phosphoethanolamine (n-C18:0) + H2O -> sn-Glycero-3-phosphoethanolamine + H+ + octadecanoate (n-C18:0)  (cytosol)
   Genes: BC92_RS21755
   MetaNetX MNXR80382

162. Lysophospholipase L1 (2-acylglycerophosphoethanolamine, n-C18:1) (LPLIPAL1E181), EC 3.1.1.5
   1-Acyl-sn-glycero-3-phosphoethanolamine (n-C18:1) + H2O -> sn-Glycero-3-phosphoethanolamine + H+ + octadecenoate (n-C18:1)  (cytosol)
   Genes: BC92_RS21755
   MetaNetX MNXR80383

163. Lysophospholipase L1 (2-acylglycerophosphoglycerol, n-C12:0) (LPLIPAL1G120), EC 3.1.1.5
   1-Acyl-sn-glycero-3-phosphoglycerol (n-C12:0) + H2O -> laurate + Glycerophosphoglycerol + H+  (cytosol)
   Genes: BC92_RS21755
   MetaNetX MNXR94197

164. Glycerophosphodiester phosphodiesterase (Glycerophosphoglycerol) (GPDDA4), EC 3.1.4.46
   Glycerophosphoglycerol + H2O -> Glycerol 3-phosphate + Glycerol + H+  (cytosol)
   Genes: BC92_RS09425 or BC92_RS16955
   MetaNetX MNXR69183

165. Lysophospholipase L1 (2-acylglycerophosphoglycerol, n-C14:0) (LPLIPAL1G140), EC 3.1.1.5
   1-Acyl-sn-glycero-3-phosphoglycerol (n-C14:0) + H2O -> Glycerophosphoglycerol + H+ + tetradecanoate (n-C14:0)  (cytosol)
   Genes: BC92_RS21755
   MetaNetX MNXR94198

166. Lysophospholipase L1 (2-acylglycerophosphoglycerol, n-C14:1) (LPLIPAL1G141), EC 3.1.1.5
   1-Acyl-sn-glycero-3-phosphoglycerol (n-C14:1) + H2O -> Glycerophosphoglycerol + H+ + tetradecenoate (n-C14:1)  (cytosol)
   Genes: BC92_RS21755
   MetaNetX MNXR94199

167. Lysophospholipase L1 (2-acylglycerophosphoglycerol, n-C16:0) (LPLIPAL1G160), EC 3.1.1.5
   1-Acyl-sn-glycero-3-phosphoglycerol (n-C16:0) + H2O -> Glycerophosphoglycerol + H+ + Hexadecanoate (n-C16:0)  (cytosol)
   Genes: BC92_RS21755
   MetaNetX MNXR94200

168. Lysophospholipase L1 (2-acylglycerophosphoglycerol, n-C16:1) (LPLIPAL1G161), EC 3.1.1.5
   1-Acyl-sn-glycero-3-phosphoglycerol (n-C16:1) + H2O -> Glycerophosphoglycerol + H+ + Hexadecenoate (n-C16:1)  (cytosol)
   Genes: BC92_RS21755
   MetaNetX MNXR94201

169. Lysophospholipase L1 (2-acylglycerophosphoglycerol, n-C18:0) (LPLIPAL1G180), EC 3.1.1.5
   1-Acyl-sn-glycero-3-phosphoglycerol (n-C18:0) + H2O -> Glycerophosphoglycerol + H+ + octadecanoate (n-C18:0)  (cytosol)
   Genes: BC92_RS21755
   MetaNetX MNXR94202

170. Lysophospholipase L1 (2-acylglycerophosphoglycerol, n-C18:1) (LPLIPAL1G181), EC 3.1.1.5
   1-Acyl-sn-glycero-3-phosphoglycerol (n-C18:1) + H2O -> Glycerophosphoglycerol + H+ + octadecenoate (n-C18:1)  (cytosol)
   Genes: BC92_RS21755
   MetaNetX MNXR69346

171. Lysophospholipase L2 (2-acylglycerophosphotidate, n-C12:0) (LPLIPAL2A120), EC 3.1.1.5
   2-dodecanoyl-sn-glycerol 3-phosphate + H2O -> laurate + Glycerol 3-phosphate + 2 H+  (cytosol)
   Genes: BC92_RS21755
   MetaNetX MNXR69347

172. Lysophospholipase L2 (2-acylglycerophosphotidate, n-C14:0) (LPLIPAL2A140), EC 3.1.1.5
   2-tetradecanoyl-sn-glycerol 3-phosphate + H2O -> Glycerol 3-phosphate + 2 H+ + tetradecanoate (n-C14:0)  (cytosol)
   Genes: BC92_RS21755
   MetaNetX MNXR69348

173. Lysophospholipase L2 (2-acylglycerophosphotidate, n-C14:1) (LPLIPAL2A141), EC 3.1.1.5
   2-tetradec-7-enoyl-sn-glycerol 3-phosphate + H2O -> Glycerol 3-phosphate + 2 H+ + tetradecenoate (n-C14:1)  (cytosol)
   Genes: BC92_RS21755
   MetaNetX MNXR69349

174. Lysophospholipase L2 (2-acylglycerophosphotidate, n-C16:0) (LPLIPAL2A160), EC 3.1.1.5
   2-hexadecanoyl-sn-glycerol 3-phosphate + H2O -> Glycerol 3-phosphate + 2 H+ + Hexadecanoate (n-C16:0)  (cytosol)
   Genes: BC92_RS21755
   MetaNetX MNXR83224

175. Lysophospholipase L2 (2-acylglycerophosphotidate, n-C16:1) (LPLIPAL2A161), EC 3.1.1.5
   2-hexadec-9-enoyl-sn-glycerol 3-phosphate + H2O -> Glycerol 3-phosphate + 2 H+ + Hexadecenoate (n-C16:1)  (cytosol)
   Genes: BC92_RS21755
   MetaNetX MNXR80385

176. Lysophospholipase L2 (2-acylglycerophosphotidate, n-C18:0) (LPLIPAL2A180), EC 3.1.1.5
   2-octadecanoyl-sn-glycerol 3-phosphate + H2O -> Glycerol 3-phosphate + 2 H+ + octadecanoate (n-C18:0)  (cytosol)
   Genes: BC92_RS21755
   MetaNetX MNXR83225

177. Lysophospholipase L2 (2-acylglycerophosphotidate, n-C18:1) (LPLIPAL2A181), EC 3.1.1.5
   2-octadec-11-enoyl-sn-glycerol 3-phosphate + H2O -> Glycerol 3-phosphate + 2 H+ + octadecenoate (n-C18:1)  (cytosol)
   Genes: BC92_RS21755
   MetaNetX MNXR69352

178. Lysophospholipase L2 (2-acylglycerophosphoethanolamine, n-C12:0) (LPLIPAL2E120), EC 3.1.1.5
   2-Acyl-sn-glycero-3-phosphoethanolamine (n-C12:0) + H2O -> laurate + sn-Glycero-3-phosphoethanolamine + H+  (cytosol)
   Genes: BC92_RS21755
   MetaNetX MNXR94217

179. Lysophospholipase L2 (2-acylglycerophosphoethanolamine, n-C14:0) (LPLIPAL2E140), EC 3.1.1.5
   2-Acyl-sn-glycero-3-phosphoethanolamine (n-C14:0) + H2O -> sn-Glycero-3-phosphoethanolamine + H+ + tetradecanoate (n-C14:0)  (cytosol)
   Genes: BC92_RS21755
   MetaNetX MNXR3312

180. Lysophospholipase L2 (2-acylglycerophosphoethanolamine, n-C14:1) (LPLIPAL2E141), EC 3.1.1.5
   2-Acyl-sn-glycero-3-phosphoethanolamine (n-C14:1) + H2O -> sn-Glycero-3-phosphoethanolamine + H+ + tetradecenoate (n-C14:1)  (cytosol)
   Genes: BC92_RS21755
   MetaNetX MNXR94218

181. Lysophospholipase L2 (2-acylglycerophosphoethanolamine, n-C16:0) (LPLIPAL2E160), EC 3.1.1.5
   2-Acyl-sn-glycero-3-phosphoethanolamine (n-C16:0) + H2O -> sn-Glycero-3-phosphoethanolamine + H+ + Hexadecanoate (n-C16:0)  (cytosol)
   Genes: BC92_RS21755
   MetaNetX MNXR69370

182. Lysophospholipase L2 (2-acylglycerophosphoethanolamine, n-C16:1) (LPLIPAL2E161), EC 3.1.1.5
   2-Acyl-sn-glycero-3-phosphoethanolamine (n-C16:1) + H2O -> sn-Glycero-3-phosphoethanolamine + H+ + Hexadecenoate (n-C16:1)  (cytosol)
   Genes: BC92_RS21755
   MetaNetX MNXR94219

183. Lysophospholipase L2 (2-acylglycerophosphoethanolamine, n-C18:0) (LPLIPAL2E180), EC 3.1.1.5
   2-Acyl-sn-glycero-3-phosphoethanolamine (n-C18:0) + H2O -> sn-Glycero-3-phosphoethanolamine + H+ + octadecanoate (n-C18:0)  (cytosol)
   Genes: BC92_RS21755
   MetaNetX MNXR69371

184. Lysophospholipase L2 (2-acylglycerophosphoethanolamine, n-C18:1) (LPLIPAL2E181), EC 3.1.1.5
   2-Acyl-sn-glycero-3-phosphoethanolamine (n-C18:1) + H2O -> sn-Glycero-3-phosphoethanolamine + H+ + octadecenoate (n-C18:1)  (cytosol)
   Genes: BC92_RS21755
   MetaNetX MNXR94220

185. Lysophospholipase L2 (2-acylglycerophosphoglycerol, n-C12:0) (LPLIPAL2G120), EC 3.1.1.5
   2-Acyl-sn-glycero-3-phosphoglycerol (n-C12:0) + H2O -> laurate + Glycerophosphoglycerol + H+  (cytosol)
   Genes: BC92_RS21755
   MetaNetX MNXR94221

186. Lysophospholipase L2 (2-acylglycerophosphoglycerol, n-C14:0) (LPLIPAL2G140), EC 3.1.1.5
   2-Acyl-sn-glycero-3-phosphoglycerol (n-C14:0) + H2O -> Glycerophosphoglycerol + H+ + tetradecanoate (n-C14:0)  (cytosol)
   Genes: BC92_RS21755
   MetaNetX MNXR94222

187. Lysophospholipase L2 (2-acylglycerophosphoglycerol, n-C14:1) (LPLIPAL2G141), EC 3.1.1.5
   2-Acyl-sn-glycero-3-phosphoglycerol (n-C14:1) + H2O -> Glycerophosphoglycerol + H+ + tetradecenoate (n-C14:1)  (cytosol)
   Genes: BC92_RS21755
   MetaNetX MNXR94223

188. Lysophospholipase L2 (2-acylglycerophosphoglycerol, n-C16:0) (LPLIPAL2G160), EC 3.1.1.5
   2-Acyl-sn-glycero-3-phosphoglycerol (n-C16:0) + H2O -> Glycerophosphoglycerol + H+ + Hexadecanoate (n-C16:0)  (cytosol)
   Genes: BC92_RS21755
   MetaNetX MNXR94224

189. Lysophospholipase L2 (2-acylglycerophosphoglycerol, n-C16:1) (LPLIPAL2G161), EC 3.1.1.5
   2-Acyl-sn-glycero-3-phosphoglycerol (n-C16:1) + H2O -> Glycerophosphoglycerol + H+ + Hexadecenoate (n-C16:1)  (cytosol)
   Genes: BC92_RS21755
   MetaNetX MNXR94225

190. Lysophospholipase L2 (2-acylglycerophosphoglycerol, n-C18:0) (LPLIPAL2G180), EC 3.1.1.5
   2-Acyl-sn-glycero-3-phosphoglycerol (n-C18:0) + H2O -> Glycerophosphoglycerol + H+ + octadecanoate (n-C18:0)  (cytosol)
   Genes: BC92_RS21755
   MetaNetX MNXR94226

191. Lysophospholipase L2 (2-acylglycerophosphoglycerol, n-C18:1) (LPLIPAL2G181), EC 3.1.1.5
   2-Acyl-sn-glycero-3-phosphoglycerol (n-C18:1) + H2O -> Glycerophosphoglycerol + H+ + octadecenoate (n-C18:1)  (cytosol)
   Genes: BC92_RS21755
   MetaNetX MNXR94227